ubiquinol-9 biosynthesis (eukaryotic) in an organism or community that the file does not name
Subsystem of filtered-Reactions.tbl (DriesClose/Validation-PaRMMoSaHN), a genome-scale metabolic model of an organism or community that the file does not name. It holds 4 reactions and 1 gene.

1. rxn03391 (rxn03391_c0), EC 2.1.1.201
   S-Adenosyl-L-methionine + 2-Hexaprenyl-6-methoxy-1,4-benzoquinone => H+ + S-Adenosyl-homocysteine + 2-Hexaprenyl-3-methyl-6-methoxy-1,4-benzoquinone  (cytosol)
   Genes: MAHDIM_09405

2. rxn03397_c0, EC 2.1.1.201
   S-Adenosyl-L-methionine + 2-Octaprenyl-6-methoxy-1,4-benzoquinone => H+ + S-Adenosyl-homocysteine + 2-Octaprenyl-3-methyl-6-methoxy-1,4-benzoquinone  (cytosol)
   Genes: MAHDIM_09405

3. 2-Octaprenyl-6-methoxy-benzoquinol methylase (rxn09039_c0), EC 2.1.1.201
   S-Adenosyl-L-methionine + 2-Octaprenyl-6-methoxy-1,4-benzoquinol => H+ + S-Adenosyl-homocysteine + 2-Octaprenyl3-methyl-6-methoxy- 1,4-benzoquinol  (cytosol)
   Genes: MAHDIM_09405

4. R08774 (rxn15783_c0), EC 2.1.1.201
   S-Adenosyl-L-methionine + 2-Polyprenyl-6-methoxy-1,4-benzoquinone => H+ + S-Adenosyl-homocysteine + 2-Polyprenyl-3-methyl-6-methoxy-1,4-benzoquinone  (cytosol)
   Genes: MAHDIM_09405